Pathway: 2-Oxocarboxylic acid metabolism - Vreelandella neptunia MSP3
KEGG pathway half01210
Organism: Vreelandella neptunia MSP3 (Prokaryotes > Bacteria > other Gammaproteobacteria > Vreelandella)
The steps and any description are KEGG's general ones. This genome's genes are matched to them by orthology.
Only part of this genome's gene assignments is listed here.
Class: Pathway map

2-Oxocarboxylic acids, also called 2-oxo acids and alpha-keto acids, are the most elementary set of metabolites that includes pyruvate (2-oxopropanoate), 2-oxobutanoate, oxaloacetate (2-oxosuccinate) and 2-oxoglutarate. This diagram illustrates the architecture of chain extension and modification reaction modules for 2-oxocarboxylic acids. The chain extension module RM001 is a tricarboxylic pathway where acetyl-CoA derived carbon is used to extend the chain length by one. The chain modification modules RM002 (including RM032) and RM033, together with a reductive amination step (RC00006 or RC00036), generate basic and branched-chain amino acids, respectively. The modification module RM030 is used in the biosynthesis of glucosinolates, a class of plant secondary metabolites, for conversion to oxime followed by addition of thio-glucose moiety. Furthermore, the chain extension from 2-oxoadipate to 2-oxosuberate is followed by coenzyme B biosynthesis in methonogenic archaea.

Valine/isoleucine biosynthesis, pyruvate => valine / 2-oxobutanoate => isoleucine (module M00019, complete in this genome)
Step 1: Pyruvate => (S)-2-Acetolactate. (S)-2-Acetolactate + CO2 <=> 2 Pyruvate (R00226, EC 2.2.1.6). Catalysed by acetolactate synthase I/II/III large subunit: QEN58_04370, QEN58_16050, QEN58_16815; acetolactate synthase I/III small subunit: ilvN (QEN58_16045).
Step 2: (S)-2-Acetolactate <=> 3-Hydroxy-3-methyl-2-oxobutanoic acid (R05071, EC 1.1.1.86). Catalysed by ketol-acid reductoisomerase: ilvC (QEN58_04950).
Step 3: 3-Hydroxy-3-methyl-2-oxobutanoic acid => (R)-2,3-Dihydroxy-3-methylbutanoate. (R)-2,3-Dihydroxy-3-methylbutanoate + NADP+ <=> 3-Hydroxy-3-methyl-2-oxobutanoic acid + NADPH + H+ (R04440, EC 1.1.1.86). Catalysed by ketol-acid reductoisomerase: ilvC.
  Alternative to steps 2-3: (S)-2-Acetolactate => (R)-2,3-Dihydroxy-3-methylbutanoate. (R)-2,3-Dihydroxy-3-methylbutanoate + NADP+ <=> (S)-2-Acetolactate + NADPH + H+ (R04439, EC 1.1.1.86). Catalysed by ketol-acid reductoisomerase: ilvC.
Step 4: (R)-2,3-Dihydroxy-3-methylbutanoate => 3-Methyl-2-oxobutanoic acid. (R)-2,3-Dihydroxy-3-methylbutanoate <=> 3-Methyl-2-oxobutanoic acid + H2O (R04441, EC 4.2.1.9). Catalysed by dihydroxy-acid dehydratase: ilvD (QEN58_06280), ilvD (QEN58_12945).
Step 5: 3-Methyl-2-oxobutanoic acid <=> L-Valine. L-Valine + 2-Oxoglutarate <=> 3-Methyl-2-oxobutanoic acid + L-Glutamate (R01214, EC 2.6.1.42). Catalysed by branched-chain amino acid aminotransferase: QEN58_02635, QEN58_03075.
Step 6: New starting compound: 2-Oxobutanoate => (S)-2-Aceto-2-hydroxybutanoate. Pyruvate + 2-Oxobutanoate <=> (S)-2-Aceto-2-hydroxybutanoate + CO2 (R08648, EC 2.2.1.6). Catalysed by acetolactate synthase I/II/III large subunit: QEN58_04370, QEN58_16050, QEN58_16815; acetolactate synthase I/III small subunit: ilvN.
Step 7: (S)-2-Aceto-2-hydroxybutanoate <=> (R)-3-Hydroxy-3-methyl-2-oxopentanoate (R05069, EC 1.1.1.86). Catalysed by ketol-acid reductoisomerase: ilvC.
Step 8: (R)-3-Hydroxy-3-methyl-2-oxopentanoate => (R)-2,3-Dihydroxy-3-methylpentanoate. (R)-2,3-Dihydroxy-3-methylpentanoate + NADP+ <=> (R)-3-Hydroxy-3-methyl-2-oxopentanoate + NADPH + H+ (R05068, EC 1.1.1.86). Catalysed by ketol-acid reductoisomerase: ilvC.
Step 9: (R)-2,3-Dihydroxy-3-methylpentanoate => (S)-3-Methyl-2-oxopentanoic acid. (R)-2,3-Dihydroxy-3-methylpentanoate <=> (S)-3-Methyl-2-oxopentanoic acid + H2O (R05070, EC 4.2.1.9). Catalysed by dihydroxy-acid dehydratase: ilvD.
Step 10: (S)-3-Methyl-2-oxopentanoic acid <=> L-Isoleucine. L-Isoleucine + 2-Oxoglutarate <=> (S)-3-Methyl-2-oxopentanoic acid + L-Glutamate (R02199, EC 2.6.1.42). Catalysed by branched-chain amino acid aminotransferase: QEN58_02635, QEN58_03075.

Citrate cycle, first carbon oxidation, oxaloacetate => 2-oxoglutarate (module M00010, complete in this genome)
Step 1: Oxaloacetate + Acetyl-CoA => Citrate. Citrate + CoA <=> Acetyl-CoA + H2O + Oxaloacetate (R00351, EC 2.3.3.1, 2.3.3.5). Catalysed by citrate synthase: gltA (QEN58_05440); 2-methylcitrate synthase: prpC (QEN58_12215).
Step 2: Citrate => Isocitrate. Citrate <=> cis-Aconitate + H2O (R01325, EC 4.2.1.3). Catalysed by aconitate hydratase 2 / 2-methylisocitrate dehydratase: acnB (QEN58_10425); aconitate hydratase A / 2-methylisocitrate dehydratase: QEN58_13530, acnA (QEN58_16110). Then: Isocitrate <=> cis-Aconitate + H2O (R01900, EC 4.2.1.3). Catalysed by aconitate hydratase 2 / 2-methylisocitrate dehydratase: acnB; aconitate hydratase A / 2-methylisocitrate dehydratase: QEN58_13530, acnA. Alternatively: Citrate <=> Isocitrate (R01324, EC 4.2.1.3). Catalysed by aconitate hydratase 2 / 2-methylisocitrate dehydratase: acnB; aconitate hydratase A / 2-methylisocitrate dehydratase: QEN58_13530, acnA.
Step 3: Isocitrate => 2-Oxoglutarate. Isocitrate + NADP+ <=> Oxalosuccinate + NADPH + H+ (R01899, EC 1.1.1.42). Catalysed by isocitrate dehydrogenase: QEN58_05685. Then: Oxalosuccinate <=> 2-Oxoglutarate + CO2 (R00268, EC 1.1.1.42). Catalysed by isocitrate dehydrogenase: QEN58_05685. Alternatively: Isocitrate + NADP+ <=> 2-Oxoglutarate + CO2 + NADPH + H+ (R00267, EC 1.1.1.42). Catalysed by isocitrate dehydrogenase: QEN58_05685.

Ornithine biosynthesis, glutamate => ornithine (module M00028, complete in this genome)
Step 1: L-Glutamate => N-Acetyl-L-glutamate. Acetyl-CoA + L-Glutamate <=> CoA + N-Acetyl-L-glutamate (R00259, EC 2.3.1.1). Catalysed by glutamate N-acetyltransferase / amino-acid N-acetyltransferase: argJ (QEN58_07410); amino-acid N-acetyltransferase: argA (QEN58_03595); N-acetylglutamate synthase: QEN58_13035.
Step 2: N-Acetyl-L-glutamate => N-Acetyl-L-glutamate 5-phosphate. ATP + N-Acetyl-L-glutamate <=> ADP + N-Acetyl-L-glutamate 5-phosphate (R02649, EC 2.7.2.8). Catalysed by acetylglutamate kinase: argB (QEN58_02320).
Step 3: N-Acetyl-L-glutamate 5-phosphate => N-Acetyl-L-glutamate 5-semialdehyde. N-Acetyl-L-glutamate 5-semialdehyde + Orthophosphate + NADP+ <=> N-Acetyl-L-glutamate 5-phosphate + NADPH + H+ (R03443, EC 1.2.1.38). Catalysed by N-acetyl-gamma-glutamyl-phosphate reductase: argC (QEN58_19365).
Step 4: N-Acetyl-L-glutamate 5-semialdehyde => N-Acetylornithine. N-Acetylornithine + 2-Oxoglutarate <=> N-Acetyl-L-glutamate 5-semialdehyde + L-Glutamate (R02283, EC 2.6.1.11). Catalysed by acetylornithine/N-succinyldiaminopimelate aminotransferase: QEN58_13905.
Step 5: N-Acetylornithine => L-Ornithine. N-Acetylornithine + H2O <=> Acetate + L-Ornithine (R00669, EC 3.5.1.16). Catalysed by acetylornithine deacetylase: argE (QEN58_01140), argE (QEN58_17885). Alternatively: N-Acetylornithine + L-Glutamate <=> L-Ornithine + N-Acetyl-L-glutamate (R02282, EC 2.3.1.35). Catalysed by glutamate N-acetyltransferase / amino-acid N-acetyltransferase: argJ.

Leucine biosynthesis, 2-oxoisovalerate => 2-oxoisocaproate (module M00432, complete in this genome)
Step 1: 3-Methyl-2-oxobutanoic acid + Acetyl-CoA => alpha-Isopropylmalate. alpha-Isopropylmalate + CoA <=> Acetyl-CoA + 3-Methyl-2-oxobutanoic acid + H2O (R01213, EC 2.3.3.13). Catalysed by 2-isopropylmalate synthase: leuA (QEN58_06890), QEN58_14645.
Step 2: alpha-Isopropylmalate => (2R,3S)-3-Isopropylmalate. alpha-Isopropylmalate <=> 2-Isopropylmaleate + H2O (R03968, EC 4.2.1.33). Catalysed by 3-isopropylmalate/(R)-2-methylmalate dehydratase large subunit: leuC (QEN58_10735); 3-isopropylmalate/(R)-2-methylmalate dehydratase small subunit: leuD (QEN58_10730). Then: (2R,3S)-3-Isopropylmalate <=> 2-Isopropylmaleate + H2O (R04001, EC 4.2.1.33). Catalysed by 3-isopropylmalate/(R)-2-methylmalate dehydratase large subunit: leuC; 3-isopropylmalate/(R)-2-methylmalate dehydratase small subunit: leuD.
Step 3: (2R,3S)-3-Isopropylmalate => 4-Methyl-2-oxopentanoate. (2R,3S)-3-Isopropylmalate + NAD+ <=> (2S)-2-Isopropyl-3-oxosuccinate + NADH + H+ (R04426, EC 1.1.1.85). Catalysed by 3-isopropylmalate dehydrogenase: leuB (QEN58_10725). Then: 4-Methyl-2-oxopentanoate + CO2 <=> (2S)-2-Isopropyl-3-oxosuccinate (R01652). Non-enzymatic.

Isoleucine biosynthesis, pyruvate => 2-oxobutanoate (module M00535, partly present)
Step 1: Pyruvate => (R)-2-Methylmalate. Reaction R07399.
Step 2: (R)-2-Methylmalate => 2-Methylmaleate. (R)-2-Methylmalate <=> 2-Methylmaleate + H2O (R03896, EC 4.2.1.35). Catalysed by 3-isopropylmalate/(R)-2-methylmalate dehydratase large subunit: leuC; 3-isopropylmalate/(R)-2-methylmalate dehydratase small subunit: leuD.
Step 3: 2-Methylmaleate => D-erythro-3-Methylmalate. 2-Methylmaleate + H2O <=> D-erythro-3-Methylmalate (R03898, EC 4.2.1.35). Catalysed by 3-isopropylmalate/(R)-2-methylmalate dehydratase large subunit: leuC; 3-isopropylmalate/(R)-2-methylmalate dehydratase small subunit: leuD.
Step 4: D-erythro-3-Methylmalate => 2-Oxobutanoate. 2-Oxobutanoate + CO2 + NADH + H+ <=> D-erythro-3-Methylmalate + NAD+ (R00994, EC 1.1.1.85). Catalysed by 3-isopropylmalate dehydrogenase: leuB.

Further reactions
  4-Phospho-L-aspartate => L-Aspartate 4-semialdehyde. L-Aspartate 4-semialdehyde + Orthophosphate + NADP+ <=> 4-Phospho-L-aspartate + NADPH + H+ (R02291, EC 1.2.1.11). Catalysed by aspartate-semialdehyde dehydrogenase: asd (QEN58_10720).
  L-Aspartate 4-semialdehyde => L-2,4-Diaminobutanoate. L-Glutamate + L-Aspartate 4-semialdehyde <=> 2-Oxoglutarate + L-2,4-Diaminobutanoate (R06977, EC 2.6.1.76). Catalysed by diaminobutyrate-2-oxoglutarate transaminase: ectB (QEN58_09360).
  2-Oxoglutarate <=> L-Glutamate. L-Alanine + 2-Oxoglutarate <=> Pyruvate + L-Glutamate (R00258, EC 2.6.1.2). Catalysed by alanine-synthesizing transaminase: QEN58_05785.
  Links 2-Oxoglutarate + L-Phenylalanine and L-Glutamate + Phenylpyruvate. L-Phenylalanine + 2-Oxoglutarate <=> Phenylpyruvate + L-Glutamate (R00694, EC 2.6.1.1). Catalysed by aspartate aminotransferase: QEN58_13065; aspartate aminotransferase: QEN58_10640.
  Links 2-Oxoglutarate + L-Tyrosine and L-Glutamate + 3-(4-Hydroxyphenyl)pyruvate. L-Tyrosine + 2-Oxoglutarate <=> 3-(4-Hydroxyphenyl)pyruvate + L-Glutamate (R00734, EC 2.6.1.1). Catalysed by aspartate aminotransferase: QEN58_13065; aspartate aminotransferase: QEN58_10640.
  2-Oxoglutarate => Succinyl-CoA. 2-Oxoglutarate + CoA + NAD+ <=> Succinyl-CoA + CO2 + NADH + H+ (R08549, EC 1.2.1.105). Catalysed by 2-oxoglutarate dehydrogenase E1 component: QEN58_05465; dihydrolipoyl dehydrogenase: lpdA (QEN58_05475); 2-oxoglutarate dehydrogenase E2 component (dihydrolipoamide succinyltransferase): odhB (QEN58_05470).
  2-Oxoadipate => Glutaryl-CoA. 2-Oxoadipate + CoA + NAD+ <=> Glutaryl-CoA + CO2 + NADH + H+ (R01933, EC 1.2.1.-). Catalysed by dihydrolipoyl dehydrogenase: lpdA; 2-oxoglutarate dehydrogenase E2 component (dihydrolipoamide succinyltransferase): odhB.
  Pyruvate => Acetyl-CoA. Pyruvate + CoA + NAD+ <=> Acetyl-CoA + CO2 + NADH + H+ (R00209, EC 1.2.1.104). Catalysed by pyruvate dehydrogenase E1 component: aceE (QEN58_15340); dihydrolipoyl dehydrogenase: lpdA; pyruvate dehydrogenase E2 component (dihydrolipoyllysine-residue acetyltransferase): aceF (QEN58_15335).
  3-Methyl-2-oxobutanoic acid => 2-Methylpropanoyl-CoA. 3-Methyl-2-oxobutanoic acid + CoA + NAD+ <=> 2-Methylpropanoyl-CoA + CO2 + NADH + H+ (R01210, EC 1.2.1.25). Catalysed by 2-oxoisovalerate dehydrogenase E1 component subunit alpha: QEN58_10065; 2-oxoisovalerate dehydrogenase E1 component subunit beta: QEN58_10060; dihydrolipoyl dehydrogenase: lpdA; 2-oxoisovalerate dehydrogenase E2 component (dihydrolipoyl transacylase): QEN58_10055.
  2-Oxobutanoate <=> (S)-2-Aminobutanoate. (S)-2-Aminobutanoate + 2-Oxoglutarate <=> 2-Oxobutanoate + L-Glutamate (R10991, EC 2.6.1.42). Catalysed by branched-chain amino acid aminotransferase: QEN58_02635, QEN58_03075.
  (S)-3-Methyl-2-oxopentanoic acid => (S)-2-Methylbutanoyl-CoA. (S)-3-Methyl-2-oxopentanoic acid + CoA + NAD+ <=> (S)-2-Methylbutanoyl-CoA + CO2 + NADH + H+ (R03171, EC 1.2.1.25). Catalysed by 2-oxoisovalerate dehydrogenase E1 component subunit alpha: QEN58_10065; 2-oxoisovalerate dehydrogenase E1 component subunit beta: QEN58_10060; dihydrolipoyl dehydrogenase: lpdA; 2-oxoisovalerate dehydrogenase E2 component (dihydrolipoyl transacylase): QEN58_10055.
  Oxaloacetate <=> L-Aspartate. L-Aspartate + 2-Oxoglutarate <=> Oxaloacetate + L-Glutamate (R00355, EC 2.6.1.1). Catalysed by aspartate aminotransferase: QEN58_13065; aspartate aminotransferase: QEN58_10640.
  alpha-Isopropylmalate => (2R,3S)-3-Isopropylmalate. (2R,3S)-3-Isopropylmalate <=> alpha-Isopropylmalate (R10170, EC 4.2.1.33). Catalysed by 3-isopropylmalate/(R)-2-methylmalate dehydratase large subunit: leuC; 3-isopropylmalate/(R)-2-methylmalate dehydratase small subunit: leuD.
  (2R,3S)-3-Isopropylmalate => 4-Methyl-2-oxopentanoate. (2R,3S)-3-Isopropylmalate + NAD+ <=> 4-Methyl-2-oxopentanoate + CO2 + NADH + H+ (R10052, EC 1.1.1.85). Catalysed by 3-isopropylmalate dehydrogenase: leuB.
  4-Methyl-2-oxopentanoate <=> L-Leucine. L-Leucine + 2-Oxoglutarate <=> 4-Methyl-2-oxopentanoate + L-Glutamate (R01090, EC 2.6.1.42). Catalysed by branched-chain amino acid aminotransferase: QEN58_02635, QEN58_03075.
  4-Methyl-2-oxopentanoate => 3-Methylbutanoyl-CoA. 4-Methyl-2-oxopentanoate + CoA + NAD+ <=> 3-Methylbutanoyl-CoA + CO2 + NADH + H+ (R01651, EC 1.2.1.25). Catalysed by 2-oxoisovalerate dehydrogenase E1 component subunit alpha: QEN58_10065; 2-oxoisovalerate dehydrogenase E1 component subunit beta: QEN58_10060; dihydrolipoyl dehydrogenase: lpdA; 2-oxoisovalerate dehydrogenase E2 component (dihydrolipoyl transacylase): QEN58_10055.
  L-Alanine <=> Pyruvate. L-Alanine + Glyoxylate <=> Pyruvate + Glycine (R00369, EC 2.6.1.44). Catalysed by alanine-glyoxylate transaminase / serine-glyoxylate transaminase / serine-pyruvate transaminase: QEN58_15110.
  2-(2'-Methylthio)ethylmalic acid <=> 3-(2'-Methylthio)ethylmalic acid (R08620, EC 4.2.1.170). Catalysed by 3-isopropylmalate/(R)-2-methylmalate dehydratase large subunit: leuC.
  Links 2-Oxo-5-methylthiopentanoic acid and Homomethionine. 2-Oxo-5-methylthiopentanoic acid + L-Amino acid <=> Homomethionine + 2-Oxo acid (R08622, EC 2.6.1.-). Catalysed by branched-chain amino acid aminotransferase: QEN58_02635, QEN58_03075.
  2-(3'-Methylthio)propylmalic acid <=> 3-(3'-Methylthio)propylmalic acid (R08624, EC 4.2.1.170). Catalysed by 3-isopropylmalate/(R)-2-methylmalate dehydratase large subunit: leuC.
  Links 2-Oxo-6-methylthiohexanoic acid and Dihomomethionine. 2-Oxo-6-methylthiohexanoic acid + L-Amino acid <=> Dihomomethionine + 2-Oxo acid (R08626, EC 2.6.1.-). Catalysed by branched-chain amino acid aminotransferase: QEN58_02635, QEN58_03075.
  2-(4'-Methylthio)butylmalic acid <=> 3-(4'-Methylthio)butylmalic acid (R08628, EC 4.2.1.170). Catalysed by 3-isopropylmalate/(R)-2-methylmalate dehydratase large subunit: leuC.
  2-(5'-Methylthio)pentylmalic acid <=> 3-(5'-Methylthio)pentylmalic acid (R08634, EC 4.2.1.170). Catalysed by 3-isopropylmalate/(R)-2-methylmalate dehydratase large subunit: leuC.
  2-(6'-Methylthio)hexylmalic acid <=> 3-(6'-Methylthio)hexylmalic acid (R08641, EC 4.2.1.170). Catalysed by 3-isopropylmalate/(R)-2-methylmalate dehydratase large subunit: leuC.
  2-(7'-Methylthio)heptylmalic acid <=> 3-(7'-Methylthio)heptylmalic acid (R08645, EC 4.2.1.170). Catalysed by 3-isopropylmalate/(R)-2-methylmalate dehydratase large subunit: leuC.

Modules complete in this genome
  Valine/isoleucine biosynthesis, pyruvate => valine / 2-oxobutanoate => isoleucine (M00019)
  Ornithine biosynthesis, glutamate => ornithine (M00028)
  Ectoine biosynthesis, aspartate => ectoine (M00033)
  Citrate cycle, first carbon oxidation, oxaloacetate => 2-oxoglutarate (M00010)
  Citrate cycle, second carbon oxidation, 2-oxoglutarate => oxaloacetate (M00011)
  Leucine biosynthesis, 2-oxoisovalerate => 2-oxoisocaproate (M00432)
  Pyruvate oxidation, pyruvate => acetyl-CoA (M00307)

Related pathways
  Citrate cycle (TCA cycle); Arginine biosynthesis; Alanine, aspartate and glutamate metabolism; Glycine, serine and threonine metabolism; Cysteine and methionine metabolism; Valine, leucine and isoleucine biosynthesis; Lysine biosynthesis; Lysine degradation; Pyruvate metabolism; Propanoate metabolism; Methane metabolism
